Cardiolipin Biosynthesis CL(15:0/20:0/21:0/23:0) (SMP0662660)

Organism: Rattus norvegicus
Category: Metabolite Pathway / Metabolic
Propagated by homology from SMP0222145

Summary:
Cardiolipin (CL) is an important component of the inner mitochondrial membrane where it constitutes about 20% of the total lipid composition. It is essential for the optimal function of numerous enzymes that are involved in mitochondrial energy metabolism (Wikipedia). Cardiolipin biosynthesis occurs mainly in the mitochondria, but there also exists an alternative synthesis route for CDP-diacylglycerol that takes place in the endoplasmic reticulum. This second route may supplement this pathway. All membrane-localized enzymes are coloured dark green in the image. First, dihydroxyacetone phosphate (or glycerone phosphate) from glycolysis is used by the cytosolic enzyme glycerol-3-phosphate dehydrogenase [NAD(+)] to synthesize sn-glycerol 3-phosphate. Second, the mitochondrial outer membrane enzyme glycerol-3-phosphate acyltransferase esterifies an acyl-group to the sn-1 position of sn-glycerol 3-phosphate to form 1-acyl-sn-glycerol 3-phosphate (lysophosphatidic acid or LPA). Third, the enzyme 1-acyl-sn-glycerol-3-phosphate acyltransferase converts LPA into phosphatidic acid (PA or 1,2-diacyl-sn-glycerol 3-phosphate) by esterifying an acyl-group to the sn-2 position of the glycerol backbone. PA is then transferred to the inner mitochondrial membrane to continue cardiolipin synthesis. Fourth, magnesium-dependent phosphatidate cytidylyltransferase catalyzes the conversion of PA into CDP-diacylglycerol. Fifth, CDP-diacylglycerol--glycerol-3-phosphate 3-phosphatidyltransferase synthesizes phosphatidylglycerophosphate (PGP). Sixth, phosphatidylglycerophosphatase and protein-tyrosine phosphatase dephosphorylates PGP to form phosphatidylglycerol (PG). Last, cardiolipin synthase catalyzes the synthesis of cardiolipin by transferring a phosphatidyl group from a second CDP-diacylglycerol to PG. It requires a divalent metal cation cofactor.

References:
PMID 15057822, PMID 22673903, PMID 15489334, PMID 15632090